A KEGG organism pathway
Organism: Thermobispora bispora (Prokaryotes > Bacteria > Actinomycetota > Thermobispora) (part 3 of 3)
The steps and any description are KEGG's general ones. This genome's genes are matched to them by orthology.

Further reactions
* Links Triacylglycerol and 1,2-Diacyl-sn-glycerol. Triacylglycerol + CoA <=> 1,2-Diacyl-sn-glycerol + Acyl-CoA (R02251, EC 2.3.1.20). Catalysed by wax synthase / diacylglycerol O-acyltransferase: Tbis_2127.
* ADP <=> ATP. ATP + NDP <=> ADP + Nucleoside triphosphate (R00331, EC 2.7.4.6). Catalysed by nucleoside-diphosphate kinase: Tbis_2469.
* L-Ornithine <=> L-Glutamate 5-semialdehyde. L-Ornithine + 2-Oxoglutarate <=> L-Glutamate 5-semialdehyde + L-Glutamate (R00667, EC 2.6.1.13). Catalysed by ornithine--oxo-acid transaminase: Tbis_1168.
* L-Glutamate 5-semialdehyde <=> L-Glutamyl 5-phosphate. L-Glutamate 5-semialdehyde + Orthophosphate + NADP+ <=> L-Glutamyl 5-phosphate + NADPH + H+ (R03313, EC 1.2.1.41). Catalysed by glutamate-5-semialdehyde dehydrogenase: Tbis_2456.
* N-Acetyl-L-glutamate 5-semialdehyde <=> N-Acetyl-L-glutamate 5-phosphate. N-Acetyl-L-glutamate 5-semialdehyde + Orthophosphate + NADP+ <=> N-Acetyl-L-glutamate 5-phosphate + NADPH + H+ (R03443, EC 1.2.1.38). Catalysed by N-acetyl-gamma-glutamyl-phosphate reductase: Tbis_2031.
* sn-Glycerol 3-phosphate <=> Glycerone phosphate. sn-Glycerol 3-phosphate + NAD+ <=> Glycerone phosphate + NADH + H+ (R00842, EC 1.1.1.94). Catalysed by glycerol-3-phosphate dehydrogenase (NAD(P)+): Tbis_2793.
* sn-Glycerol 3-phosphate <=> Glycerone phosphate. sn-Glycerol 3-phosphate + NADP+ <=> Glycerone phosphate + NADPH + H+ (R00844, EC 1.1.1.94). Catalysed by glycerol-3-phosphate dehydrogenase (NAD(P)+): Tbis_2793.
* sn-Glycerol 3-phosphate <=> Glycerone phosphate. sn-Glycerol 3-phosphate + FAD <=> Glycerone phosphate + FADH2 (R00848, EC 1.1.5.3). Catalysed by glycerol-3-phosphate dehydrogenase: Tbis_0626, Tbis_1198, Tbis_2239.
* D-Ribulose 5-phosphate <=> D-Xylulose 5-phosphate (R01529, EC 5.1.3.1). Catalysed by ribulose-phosphate 3-epimerase: Tbis_1370.
* 2-Polyprenyl-6-methoxy-1,4-benzoquinone <=> 2-Polyprenyl-3-methyl-6-methoxy-1,4-benzoquinone. 2-Polyprenyl-6-methoxy-1,4-benzoquinone + S-Adenosyl-L-methionine <=> 2-Polyprenyl-3-methyl-6-methoxy-1,4-benzoquinone + S-Adenosyl-L-homocysteine (R08774). Catalysed by demethylmenaquinone methyltransferase / 2-methoxy-6-polyprenyl-1,4-benzoquinol methylase: Tbis_0278.
* D-Fructose 6-phosphate <=> D-Fructose 1,6-bisphosphate. ATP + D-Fructose 6-phosphate <=> ADP + D-Fructose 1,6-bisphosphate (R00756, EC 2.7.1.11). Catalysed by ATP-dependent phosphofructokinase / diphosphate-dependent phosphofructokinase: Tbis_1326.
* D-Fructose 1,6-bisphosphate <=> Glycerone phosphate + D-Glyceraldehyde 3-phosphate (R01068, EC 4.1.2.13). Catalysed by fructose-bisphosphate aldolase, class II: Tbis_0178.
* D-Glyceraldehyde 3-phosphate <=> Glycerone phosphate (R01015, EC 5.3.1.1). Catalysed by triosephosphate isomerase (TIM): Tbis_1991.
* D-Glyceraldehyde 3-phosphate <=> 3-Phospho-D-glyceroyl phosphate. D-Glyceraldehyde 3-phosphate + Orthophosphate + NAD+ <=> 3-Phospho-D-glyceroyl phosphate + NADH + H+ (R01061, EC 1.2.1.12). Catalysed by glyceraldehyde 3-phosphate dehydrogenase (phosphorylating): Tbis_1993.
* D-Glyceraldehyde 3-phosphate + D-Fructose 6-phosphate <=> D-Erythrose 4-phosphate + D-Xylulose 5-phosphate. D-Fructose 6-phosphate + D-Glyceraldehyde 3-phosphate <=> D-Erythrose 4-phosphate + D-Xylulose 5-phosphate (R01067, EC 2.2.1.1). Catalysed by transketolase: Tbis_1980.
* D-Glyceraldehyde 3-phosphate + Sedoheptulose 7-phosphate <=> D-Xylulose 5-phosphate + D-Ribose 5-phosphate. Sedoheptulose 7-phosphate + D-Glyceraldehyde 3-phosphate <=> D-Ribose 5-phosphate + D-Xylulose 5-phosphate (R01641, EC 2.2.1.1). Catalysed by transketolase: Tbis_1980.
* D-Ribose 5-phosphate <=> 5-Phospho-alpha-D-ribose 1-diphosphate. ATP + D-Ribose 5-phosphate <=> AMP + 5-Phospho-alpha-D-ribose 1-diphosphate (R01049, EC 2.7.6.1). Catalysed by ribose-phosphate pyrophosphokinase: Tbis_0833, Tbis_3154.
* D-Ribose 5-phosphate <=> D-Ribulose 5-phosphate (R01056, EC 5.3.1.6). Catalysed by ribose 5-phosphate isomerase B: Tbis_2531.
* D-Glyceraldehyde 3-phosphate + Sedoheptulose 7-phosphate <=> D-Erythrose 4-phosphate + D-Fructose 6-phosphate. Sedoheptulose 7-phosphate + D-Glyceraldehyde 3-phosphate <=> D-Erythrose 4-phosphate + D-Fructose 6-phosphate (R08575, EC 2.2.1.2). Catalysed by transaldolase: Tbis_1981.
* D-Fructose 6-phosphate <=> D-Fructose 1,6-bisphosphate. D-Fructose 1,6-bisphosphate + H2O <=> D-Fructose 6-phosphate + Orthophosphate (R00762, EC 3.1.3.11). Catalysed by fructose-1,6-bisphosphatase II: Tbis_3072.
* D-Fructose 6-phosphate <=> D-Fructose 1,6-bisphosphate. Diphosphate + D-Fructose 6-phosphate <=> Orthophosphate + D-Fructose 1,6-bisphosphate (R00764, EC 2.7.1.90). Catalysed by ATP-dependent phosphofructokinase / diphosphate-dependent phosphofructokinase: Tbis_1326.
* L-2-Aminoadipate <=> 2-Oxoadipate. L-2-Aminoadipate + 2-Oxoglutarate <=> 2-Oxoadipate + L-Glutamate (R01939, EC 2.6.1.39). Catalysed by 2-aminoadipate transaminase: Tbis_3581.
* 2-Oxoadipate <=> Glutaryl-CoA. 2-Oxoadipate + CoA + NAD+ <=> Glutaryl-CoA + CO2 + NADH + H+ (R01933, EC 1.2.1.-). Catalysed by dihydrolipoyl dehydrogenase: Tbis_1270.
* Glutaryl-CoA <=> Crotonoyl-CoA. Glutaryl-CoA + Electron-transferring flavoprotein <=> Crotonoyl-CoA + Reduced electron-transferring flavoprotein + CO2 (R02488, EC 1.3.8.6). Catalysed by glutaryl-CoA dehydrogenase: Tbis_1745, Tbis_3206, Tbis_3367.
* Deacetylcephalosporin C <=> Cephalosporin C. Cephalosporin C + H2O <=> Deacetylcephalosporin C + Acetate (R03062, EC 3.1.1.41). Catalysed by cephalosporin-C deacetylase: Tbis_1965.
* Indole <=> L-Tryptophan. L-Serine + Indole <=> L-Tryptophan + H2O (R00674, EC 4.2.1.20). Catalysed by tryptophan synthase alpha chain: Tbis_1452; tryptophan synthase beta chain: Tbis_1451; tryptophan synthase beta chain: Tbis_3218.
* Propanoyl-CoA <=> (S)-Methylmalonyl-CoA. ATP + Propanoyl-CoA + HCO3- <=> ADP + Orthophosphate + (S)-Methylmalonyl-CoA (R01859, EC 6.4.1.3). Catalysed by propionyl-CoA carboxylase beta subunit: Tbis_0700; acetyl-CoA/propionyl-CoA/long-chain acyl-CoA carboxylase, biotin carboxylase, biotin carboxyl carrier protein: Tbis_0691; acetyl-CoA/propionyl-CoA carboxylase carboxyl transferase subunit: Tbis_2373.
* Prephenate <=> 3-(4-Hydroxyphenyl)pyruvate. Prephenate + NAD+ <=> 3-(4-Hydroxyphenyl)pyruvate + CO2 + NADH + H+ (R01728, EC 1.3.1.12). Catalysed by prephenate dehydrogenase: Tbis_1495.
* Isocitrate <=> Oxalosuccinate. Isocitrate + NADP+ <=> Oxalosuccinate + NADPH + H+ (R01899, EC 1.1.1.42). Catalysed by isocitrate dehydrogenase: Tbis_0665.
* Oxalosuccinate <=> 2-Oxoglutarate. Oxalosuccinate <=> 2-Oxoglutarate + CO2 (R00268, EC 1.1.1.42). Catalysed by isocitrate dehydrogenase: Tbis_0665.
* (S)-Malate <=> Fumarate. (S)-Malate <=> Fumarate + H2O (R01082, EC 4.2.1.2). Catalysed by fumarate hydratase, class I: Tbis_3082; fumarate hydratase, class II: Tbis_3085.
* alpha-D-Glucose 6-phosphate <=> beta-D-Glucose 6-phosphate (R02739, EC 5.3.1.9). Catalysed by glucose-6-phosphate isomerase: Tbis_1982; glucose/mannose-6-phosphate isomerase: Tbis_0758.
* beta-D-Glucose 6-phosphate <=> D-Glucono-1,5-lactone 6-phosphate. beta-D-Glucose 6-phosphate + NADP+ <=> D-Glucono-1,5-lactone 6-phosphate + NADPH + H+ (R02736, EC 1.1.1.363, 1.1.1.49). Catalysed by glucose-6-phosphate 1-dehydrogenase: Tbis_1983.
* D-Glucono-1,5-lactone 6-phosphate <=> 6-Phospho-D-gluconate. D-Glucono-1,5-lactone 6-phosphate + H2O <=> 6-Phospho-D-gluconate (R02035, EC 3.1.1.31). Catalysed by 6-phosphogluconolactonase: Tbis_1985.
* 6-Phospho-D-gluconate <=> D-Ribulose 5-phosphate. 6-Phospho-D-gluconate + NADP+ <=> D-Ribulose 5-phosphate + CO2 + NADPH + H+ (R01528, EC 1.1.1.44). Catalysed by 6-phosphogluconate dehydrogenase: Tbis_0003, Tbis_2102.
* 6-Phospho-D-gluconate <=> D-Ribulose 5-phosphate. 6-Phospho-D-gluconate + NAD+ <=> D-Ribulose 5-phosphate + CO2 + NADH + H+ (R10221, EC 1.1.1.343). Catalysed by 6-phosphogluconate dehydrogenase: Tbis_0003, Tbis_2102.
* beta-D-Glucose 6-phosphate <=> D-Glucono-1,5-lactone 6-phosphate. beta-D-Glucose 6-phosphate + NAD+ <=> D-Glucono-1,5-lactone 6-phosphate + NADH + H+ (R10907, EC 1.1.1.363). Catalysed by glucose-6-phosphate 1-dehydrogenase: Tbis_1983.
* alpha-D-Glucose 6-phosphate <=> beta-D-Fructose 6-phosphate (R02740, EC 5.3.1.9). Catalysed by glucose-6-phosphate isomerase: Tbis_1982; glucose/mannose-6-phosphate isomerase: Tbis_0758.
* alpha-D-Glucose 6-phosphate <=> D-Fructose 6-phosphate (R13199, EC 5.3.1.9). Catalysed by glucose-6-phosphate isomerase: Tbis_1982; glucose/mannose-6-phosphate isomerase: Tbis_0758.
* D-Glucose 6-phosphate <=> D-Glucose. ATP + D-Glucose <=> ADP + D-Glucose 6-phosphate (R00299, EC 2.7.1.2). Catalysed by glucokinase: Tbis_1308, Tbis_1673.
* D-Glucose 6-phosphate <=> D-Fructose 6-phosphate (R00771, EC 5.3.1.9). Catalysed by glucose-6-phosphate isomerase: Tbis_1982; glucose/mannose-6-phosphate isomerase: Tbis_0758.
* D-Glucose 6-phosphate <=> 1D-myo-Inositol 3-phosphate (R07324, EC 5.5.1.4). Catalysed by myo-inositol-1-phosphate synthase: Tbis_3568.
* 1D-myo-Inositol 3-phosphate <=> myo-Inositol. 1D-myo-Inositol 3-phosphate + H2O <=> myo-Inositol + Orthophosphate (R01187, EC 3.1.3.25). Catalysed by myo-inositol-1(or 4)-monophosphatase: Tbis_1482, Tbis_2300.
* myo-Inositol <=> 2,4,6/3,5-Pentahydroxycyclohexanone. myo-Inositol + NAD+ <=> 2,4,6/3,5-Pentahydroxycyclohexanone + NADH + H+ (R01183, EC 1.1.1.18). Catalysed by myo-inositol 2-dehydrogenase / D-chiro-inositol 1-dehydrogenase: Tbis_3080.
* Starch <=> D-Glucose 1-phosphate. Starch + Orthophosphate <=> Amylose + D-Glucose 1-phosphate (R02111, EC 2.4.1.1). Catalysed by glycogen phosphorylase: Tbis_2857.
* Starch <=> Maltose + Dextrin. Starch <=> Dextrin + Maltose (R02112, EC 3.2.1.1). Catalysed by maltose alpha-D-glucosyltransferase / alpha-amylase: Tbis_0874, Tbis_2859.
* Maltodextrin <=> Maltose. Maltodextrin + H2O <=> Maltose (R11262, EC 3.2.1.1). Catalysed by maltose alpha-D-glucosyltransferase / alpha-amylase: Tbis_0874, Tbis_2859.
* alpha,alpha-Trehalose <=> D-Glucose. alpha,alpha-Trehalose + Orthophosphate <=> D-Glucose + beta-D-Glucose 1-phosphate (R02727, EC 2.4.1.64). Catalysed by alpha,alpha-trehalose phosphorylase: Tbis_2887.
* O-Succinyl-L-homoserine <=> Succinate + L-Cystathionine. O-Succinyl-L-homoserine + L-Cysteine <=> L-Cystathionine + Succinate (R03260, EC 2.5.1.48). Catalysed by cystathionine gamma-synthase: Tbis_3117.
* Succinate <=> Succinyl-CoA. ATP + Succinate + CoA <=> ADP + Orthophosphate + Succinyl-CoA (R00405, EC 6.2.1.5). Catalysed by succinyl-CoA synthetase alpha subunit: Tbis_0655; succinyl-CoA synthetase beta subunit: Tbis_0654.
* Succinate <=> Fumarate. Quinone + Succinate <=> Hydroquinone + Fumarate (R02164, EC 1.3.5.1). Catalysed by succinate dehydrogenase flavoprotein subunit: Tbis_3050; succinate dehydrogenase iron-sulfur subunit: Tbis_3051.
* L-Threonine <=> Glycine. L-Threonine <=> Glycine + Acetaldehyde (R00751, EC 4.1.2.48). Catalysed by threonine aldolase: Tbis_1236.
* L-Threonine <=> 2-Oxobutanoate. L-Threonine <=> 2-Oxobutanoate + Ammonia (R00996, EC 4.3.1.19). Catalysed by threonine dehydratase: Tbis_0816, Tbis_3112.
* Penicillin <=> 6-Aminopenicillanate. Penicillin + H2O <=> Carboxylate + 6-Aminopenicillanate (R02170, EC 3.5.1.11). Catalysed by penicillin G amidase: Tbis_3458.
* Fe-coproporphyrin III <=> Coproporphyrin III. Fe-coproporphyrin III + 2 H+ <=> Coproporphyrin III + Fe2+ (R11329, EC 4.99.1.9). Catalysed by protoporphyrin/coproporphyrin ferrochelatase: Tbis_2301.
* Aminofructose 6-phosphate <=> Iminoerythrose 4-phosphate. Aminofructose 6-phosphate + D-Ribose 5-phosphate <=> Iminoerythrose 4-phosphate + Sedoheptulose 7-phosphate (R06590, EC 2.2.1.1). Catalysed by transketolase: Tbis_1980.
* AMP <=> ADP. ATP + AMP <=> 2 ADP (R00127, EC 2.7.4.3). Catalysed by adenylate kinase: Tbis_0583.
* IMP <=> 1-(5'-Phosphoribosyl)-5-formamido-4-imidazolecarboxamide. IMP + H2O <=> 1-(5'-Phosphoribosyl)-5-formamido-4-imidazolecarboxamide (R01127, EC 3.5.4.10). Catalysed by phosphoribosylaminoimidazolecarboxamide formyltransferase / IMP cyclohydrolase: Tbis_0660.
* IMP <=> Xanthosine 5'-phosphate. IMP + NAD+ + H2O <=> Xanthosine 5'-phosphate + NADH + H+ (R01130, EC 1.1.1.205). Catalysed by IMP dehydrogenase: Tbis_0623, Tbis_0624.
* Xanthosine 5'-phosphate <=> Xanthine. Xanthosine 5'-phosphate + Diphosphate <=> Xanthine + 5-Phospho-alpha-D-ribose 1-diphosphate (R02142, EC 2.4.2.8). Catalysed by hypoxanthine phosphoribosyltransferase: Tbis_3448.
* Xanthosine 5'-phosphate <=> Xanthosine. Xanthosine 5'-phosphate + H2O <=> Xanthosine + Orthophosphate (R02719, EC 3.1.3.5). Catalysed by 5'-nucleotidase: Tbis_0452; 5'-nucleotidase: Tbis_1911.
* Xanthosine <=> Xanthine. Xanthosine + Orthophosphate <=> Xanthine + alpha-D-Ribose 1-phosphate (R02297, EC 2.4.2.1). Catalysed by purine-nucleoside phosphorylase: Tbis_0687.
* Sulfate <=> Adenylyl sulfate. ATP + Sulfate <=> Diphosphate + Adenylyl sulfate (R00529, EC 2.7.7.4). Catalysed by sulfate adenylyltransferase subunit 1: Tbis_3148; sulfate adenylyltransferase subunit 2: Tbis_3149; sulfate adenylyltransferase: Tbis_3137.
* L-Asparagine <=> L-Aspartate. ATP + L-Aspartate + L-Glutamine + H2O <=> AMP + Diphosphate + L-Asparagine + L-Glutamate (R00578, EC 6.3.5.4). Catalysed by asparagine synthase (glutamine-hydrolysing): Tbis_3068.
* Ethanol <=> Acetaldehyde. Ethanol + NAD+ <=> Acetaldehyde + NADH + H+ (R00754, EC 1.1.1.1). Catalysed by S-(hydroxymethyl)glutathione dehydrogenase / alcohol dehydrogenase: Tbis_2878; alcohol dehydrogenase, propanol-preferring: Tbis_2709.
* 5-Phosphoribosylamine <=> 5-Phospho-alpha-D-ribose 1-diphosphate. 5-Phosphoribosylamine + Diphosphate + L-Glutamate <=> L-Glutamine + 5-Phospho-alpha-D-ribose 1-diphosphate + H2O (R01072, EC 2.4.2.14). Catalysed by amidophosphoribosyltransferase: Tbis_3343.
* L-Leucine <=> 4-Methyl-2-oxopentanoate. L-Leucine + 2-Oxoglutarate <=> 4-Methyl-2-oxopentanoate + L-Glutamate (R01090, EC 2.6.1.42). Catalysed by branched-chain amino acid aminotransferase: Tbis_2096, Tbis_2811.
* Butanoyl-CoA <=> Crotonoyl-CoA. Butanoyl-CoA + FAD <=> FADH2 + Crotonoyl-CoA (R01175, EC 1.3.8.7). Catalysed by acyl-CoA dehydrogenase: Tbis_1586, Tbis_2518, Tbis_2699, Tbis_2866.
* alpha-D-Glucose <=> beta-D-Glucose (R01602, EC 5.1.3.3). Catalysed by aldose 1-epimerase: Tbis_1897.
* beta-D-Glucose <=> beta-D-Glucose 6-phosphate. ATP + beta-D-Glucose <=> ADP + beta-D-Glucose 6-phosphate (R01600, EC 2.7.1.2). Catalysed by glucokinase: Tbis_1308, Tbis_1673.
* Apo-[acyl-carrier protein] <=> Acyl-carrier protein. CoA + Apo-[acyl-carrier protein] <=> Adenosine 3',5'-bisphosphate + Acyl-carrier protein (R01625, EC 2.7.8.7). Catalysed by holo-[acyl-carrier protein] synthase: Tbis_0607.
* alpha-D-Glucose <=> alpha-D-Glucose 6-phosphate. ATP + alpha-D-Glucose <=> ADP + alpha-D-Glucose 6-phosphate (R01786, EC 2.7.1.2). Catalysed by glucokinase: Tbis_1308, Tbis_1673.
* N-Acetylornithine <=> N-Acetyl-L-glutamate 5-semialdehyde. N-Acetylornithine + 2-Oxoglutarate <=> N-Acetyl-L-glutamate 5-semialdehyde + L-Glutamate (R02283, EC 2.6.1.11). Catalysed by acetylornithine/N-succinyldiaminopimelate aminotransferase: Tbis_2028.
* Prunasin <=> Mandelonitrile. Prunasin + H2O <=> Mandelonitrile + D-Glucose (R02558, EC 3.2.1.21). Catalysed by beta-glucosidase: Tbis_2406, Tbis_2412; beta-glucosidase: Tbis_0839, Tbis_1894, Tbis_1896, Tbis_2605, Tbis_2763.
* Long-chain alcohol <=> Wax ester. Long-chain acyl-CoA + Long-chain alcohol <=> CoA + Wax ester (R13459, EC 2.3.1.75). Catalysed by wax synthase / diacylglycerol O-acyltransferase: Tbis_2127.
* Prunasin <=> Amygdalin. Prunasin + D-Glucose <=> Amygdalin + H2O (R02985, EC 3.2.1.21). Catalysed by beta-glucosidase: Tbis_2406, Tbis_2412; beta-glucosidase: Tbis_0839, Tbis_1894, Tbis_1896, Tbis_2605, Tbis_2763.
* (S)-3-Hydroxybutanoyl-CoA <=> Crotonoyl-CoA. (S)-3-Hydroxybutanoyl-CoA <=> Crotonoyl-CoA + H2O (R03026, EC 4.2.1.17). Catalysed by enoyl-CoA hydratase: Tbis_2854.
* (S)-2-Methylbutanoyl-CoA <=> 2-Methylbut-2-enoyl-CoA. (S)-2-Methylbutanoyl-CoA + Acceptor <=> 2-Methylbut-2-enoyl-CoA + Reduced acceptor (R03172, EC 1.3.8.5, 1.3.8.7). Catalysed by acyl-CoA dehydrogenase: Tbis_1586, Tbis_2518, Tbis_2699, Tbis_2866; short-chain 2-methylacyl-CoA dehydrogenase: Tbis_2151.
* Links (S)-2-Methylbutanoyl-CoA and CoA. (S)-2-Methylbutanoyl-CoA + Enzyme N6-(dihydrolipoyl)lysine <=> CoA + [Dihydrolipoyllysine-residue (2-methylpropanoyl)transferase] S-(2-methylbutanoyl)dihydrolipoyllysine (R03174, EC 2.3.1.168). Catalysed by 2-oxoisovalerate dehydrogenase E2 component (dihydrolipoyl transacylase): Tbis_3330.
* 5-Phosphoribosylamine <=> 5'-Phosphoribosylglycinamide. ATP + 5-Phosphoribosylamine + Glycine <=> ADP + Orthophosphate + 5'-Phosphoribosylglycinamide (R04144, EC 6.3.4.13). Catalysed by phosphoribosylamine---glycine ligase: Tbis_0170.
* 5'-Phosphoribosylglycinamide <=> 5'-Phosphoribosyl-N-formylglycinamide. 10-Formyltetrahydrofolate + 5'-Phosphoribosylglycinamide <=> Tetrahydrofolate + 5'-Phosphoribosyl-N-formylglycinamide (R04325, EC 2.1.2.2). Catalysed by phosphoribosylglycinamide formyltransferase 1: Tbis_0659.
* 5'-Phosphoribosyl-N-formylglycinamide <=> 2-(Formamido)-N1-(5'-phosphoribosyl)acetamidine. ATP + 5'-Phosphoribosyl-N-formylglycinamide + L-Glutamine + H2O <=> ADP + Orthophosphate + 2-(Formamido)-N1-(5'-phosphoribosyl)acetamidine + L-Glutamate (R04463, EC 6.3.5.3). Catalysed by phosphoribosylformylglycinamidine synthase subunit PurS: Tbis_3336; phosphoribosylformylglycinamidine synthase subunit PurQ / glutaminase: Tbis_3338; phosphoribosylformylglycinamidine synthase subunit PurL: Tbis_3339.
* 2-(Formamido)-N1-(5'-phosphoribosyl)acetamidine <=> Aminoimidazole ribotide. ATP + 2-(Formamido)-N1-(5'-phosphoribosyl)acetamidine <=> ADP + Orthophosphate + Aminoimidazole ribotide (R04208, EC 6.3.3.1). Catalysed by phosphoribosylformylglycinamidine cyclo-ligase: Tbis_3344.
* Aminoimidazole ribotide <=> 5-Carboxyamino-1-(5-phospho-D-ribosyl)imidazole. ATP + Aminoimidazole ribotide + HCO3- <=> ADP + Orthophosphate + 5-Carboxyamino-1-(5-phospho-D-ribosyl)imidazole (R07404, EC 6.3.4.18). Catalysed by 5-(carboxyamino)imidazole ribonucleotide synthase: Tbis_0711.
* 5-Carboxyamino-1-(5-phospho-D-ribosyl)imidazole <=> 1-(5-Phospho-D-ribosyl)-5-amino-4-imidazolecarboxylate (R07405, EC 5.4.99.18). Catalysed by 5-(carboxyamino)imidazole ribonucleotide mutase: Tbis_0712.
* 1-(5-Phospho-D-ribosyl)-5-amino-4-imidazolecarboxylate <=> 1-(5'-Phosphoribosyl)-5-amino-4-(N-succinocarboxamide)-imidazole. ATP + 1-(5-Phospho-D-ribosyl)-5-amino-4-imidazolecarboxylate + L-Aspartate <=> ADP + Orthophosphate + 1-(5'-Phosphoribosyl)-5-amino-4-(N-succinocarboxamide)-imidazole (R04591, EC 6.3.2.6). Catalysed by phosphoribosylaminoimidazole-succinocarboxamide synthase: Tbis_0169.
* 1-(5'-Phosphoribosyl)-5-amino-4-(N-succinocarboxamide)-imidazole <=> 1-(5'-Phosphoribosyl)-5-amino-4-imidazolecarboxamide. 1-(5'-Phosphoribosyl)-5-amino-4-(N-succinocarboxamide)-imidazole <=> Fumarate + 1-(5'-Phosphoribosyl)-5-amino-4-imidazolecarboxamide (R04559, EC 4.3.2.2). Catalysed by adenylosuccinate lyase: Tbis_1783.
* 1-(5'-Phosphoribosyl)-5-amino-4-imidazolecarboxamide <=> 1-(5'-Phosphoribosyl)-5-formamido-4-imidazolecarboxamide. 10-Formyltetrahydrofolate + 1-(5'-Phosphoribosyl)-5-amino-4-imidazolecarboxamide <=> Tetrahydrofolate + 1-(5'-Phosphoribosyl)-5-formamido-4-imidazolecarboxamide (R04560, EC 2.1.2.3). Catalysed by phosphoribosylaminoimidazolecarboxamide formyltransferase / IMP cyclohydrolase: Tbis_0660.
* (2S,3S)-3-Hydroxy-2-methylbutanoyl-CoA <=> 2-Methylbut-2-enoyl-CoA. (2S,3S)-3-Hydroxy-2-methylbutanoyl-CoA <=> 2-Methylbut-2-enoyl-CoA + H2O (R04204, EC 4.2.1.17). Catalysed by enoyl-CoA hydratase: Tbis_2854.
* 2-Octaprenyl-6-methoxy-1,4-benzoquinone <=> 2-Octaprenyl-3-methyl-6-methoxy-1,4-benzoquinone. 2-Octaprenyl-6-methoxy-1,4-benzoquinone + S-Adenosyl-L-methionine <=> 2-Octaprenyl-3-methyl-6-methoxy-1,4-benzoquinone + S-Adenosyl-L-homocysteine (R04990). Catalysed by demethylmenaquinone methyltransferase / 2-methoxy-6-polyprenyl-1,4-benzoquinol methylase: Tbis_0278.
* Very-long-chain acyl-CoA <=> Very-long-chain alpha-carboxyacyl-CoA. ATP + Very-long-chain acyl-CoA + HCO3- <=> ADP + Orthophosphate + Very-long-chain alpha-carboxyacyl-CoA (R13256, EC 6.4.1.-). Catalysed by acetyl-CoA/propionyl-CoA/long-chain acyl-CoA carboxylase, biotin carboxylase, biotin carboxyl carrier protein: Tbis_0691; propionyl-CoA/long-chain acyl-CoA carboxylase carboxyl transferase subunit: Tbis_0700.
* Bilirubin <=> Biliverdin. Bilirubin + Oxidised coenzyme F420-(gamma-Glu)n <=> Biliverdin + Reduced coenzyme F420-(gamma-Glu)n (R12481, EC 1.3.98.-). Catalysed by F420H(2)-dependent biliverdin reductase: Tbis_2503.
* Links Very-long-chain acyl-[acyl-carrier protein] and Very-long-chain trans-2-enoyl-[acyl-carrier protein]. Very-long-chain acyl-[acyl-carrier protein] + NAD+ <=> Very-long-chain trans-2-enoyl-[acyl-carrier protein] + NADH + H+ (R13265, EC 1.3.1.118). Catalysed by meromycolic acid enoyl-[acyl-carrier protein] reductase: Tbis_1940.
* UDP-glucose <=> D-Glucose 1-phosphate. UTP + D-Glucose 1-phosphate <=> Diphosphate + UDP-glucose (R00289, EC 2.7.7.9). Catalysed by UTP--glucose-1-phosphate uridylyltransferase: Tbis_3188.
* Sucrose <=> D-Fructose. Sucrose + H2O <=> D-Fructose + D-Glucose (R00801, EC 3.2.1.20). Catalysed by alpha-glucosidase: Tbis_1883.
* UDP-glucose <=> alpha,alpha'-Trehalose 6-phosphate. UDP-glucose + alpha-D-Glucose 6-phosphate <=> UDP + alpha,alpha'-Trehalose 6-phosphate (R02737, EC 2.4.1.15). Catalysed by trehalose 6-phosphate synthase: Tbis_2294, Tbis_3303.
* alpha,alpha'-Trehalose 6-phosphate <=> alpha,alpha-Trehalose. alpha,alpha'-Trehalose 6-phosphate + H2O <=> alpha,alpha-Trehalose + Orthophosphate (R02778, EC 3.1.3.12). Catalysed by trehalose 6-phosphate phosphatase: Tbis_3304.
* (S)-3-Methyl-2-oxopentanoic acid + Enzyme N6-(lipoyl)lysine <=> [Dihydrolipoyllysine-residue (2-methylpropanoyl)transferase] S-(2-methylbutanoyl)dihydrolipoyllysine + CO2 (R04225, EC 1.2.4.4). Catalysed by 2-oxoisovalerate dehydrogenase E1 component subunit alpha: Tbis_3332; 2-oxoisovalerate dehydrogenase E1 component subunit beta: Tbis_3331; 2-oxoisovalerate dehydrogenase E1 component: Tbis_2156.
* Enzyme N6-(dihydrolipoyl)lysine + NAD+ <=> Enzyme N6-(lipoyl)lysine + NADH + H+ (R07618, EC 1.8.1.4). Catalysed by dihydrolipoyl dehydrogenase: Tbis_1270.
* Long-chain acyl-[acyl-carrier protein] + NAD+ <=> Long-chain trans-2-enoyl-[acyl-carrier protein] + NADH + H+ (R13261, EC 1.3.1.118). Catalysed by meromycolic acid enoyl-[acyl-carrier protein] reductase: Tbis_1940.

Other genes on the map
* Tbis_1184: pyruvate, phosphate dikinase [K01006; EC 2.7.9.1]
* Tbis_3318: fatty acid/phospholipid synthesis protein PlsX [K03621; EC 2.3.1.274]

This pathway is Biosynthesis of secondary metabolites - Thermobispora bispora.
KEGG pathway tbi01110

Modules complete in this genome
* Valine/isoleucine biosynthesis, pyruvate => valine / 2-oxobutanoate => isoleucine (M00019)
* Tryptophan biosynthesis, chorismate => tryptophan (M00023)
* C10-C20 isoprenoid biosynthesis, bacteria (M00364)
* C10-C20 isoprenoid biosynthesis, archaea (M00365)
* Histidine biosynthesis, PRPP => histidine (M00026)
* Glyoxylate cycle (M00012)
* Threonine biosynthesis, aspartate => homoserine => threonine (M00018)
* Leucine biosynthesis, 2-oxoisovalerate => 2-oxoisocaproate (M00432)
* Siroheme biosynthesis, glutamyl-tRNA => siroheme (M00846)
* Ornithine-ammonia cycle (M00978)
